One subsystem of bin18.mdl (vicru93/Community-scale-metabolic-modelling-in-AD), a genome-scale metabolic model of an organism or community that the file does not name: 22 reactions and 40 genes.
The model file names no subsystems; reactions are grouped by the subsystem or pathway that their identifiers have in BiGG, VMH, KEGG or MetaCyc, so a group may be only a fragment of its pathway.

1. acetyl-CoA:L-serine O-acetyltransferase, EC 2.3.1.30
   Acetyl-CoA + L-Serine → CoA + O-Acetyl-L-serine  (cytosol)
   Genes: bin18_SPAdes_re-assembly_contigs.fa_assembly.RAST.CDS.1022 and bin18_SPAdes_re-assembly_contigs.fa_assembly.RAST.CDS.1022_mRNA

2. O3-acetyl-L-serine:hydrogen-sulfide 2-amino-2-carboxyethyltransferase, EC 2.5.1.47, 2.5.1.65
   H2S + O-Acetyl-L-serine → Acetate + L-Cysteine  (cytosol)
   Genes: bin18_SPAdes_re-assembly_contigs.fa_assembly.RAST.CDS.185 and bin18_SPAdes_re-assembly_contigs.fa_assembly.RAST.CDS.757 and bin18_SPAdes_re-assembly_contigs.fa_assembly.RAST.CDS.757_mRNA and bin18_SPAdes_re-assembly_contigs.fa_assembly.RAST.CDS.185_mRNA

3. O-Acetyl-L-homoserine succinate-lyase (adding cysteine), EC 2.5.1.48
   L-Cysteine + O-Acetyl-L-homoserine ⇌ Acetate + H+ + Cystathionine  (cytosol)
   Genes: bin18_SPAdes_re-assembly_contigs.fa_assembly.RAST.CDS.755 and bin18_SPAdes_re-assembly_contigs.fa_assembly.RAST.CDS.639 and bin18_SPAdes_re-assembly_contigs.fa_assembly.RAST.CDS.639_mRNA and bin18_SPAdes_re-assembly_contigs.fa_assembly.RAST.CDS.755_mRNA

4. L-Cysteine:2-oxoglutarate aminotransferase, EC 2.6.1.3, 2.6.1.1
   2-Oxoglutarate + L-Cysteine ⇌ L-Glutamate + Mercaptopyruvate  (cytosol)
   Genes: bin18_SPAdes_re-assembly_contigs.fa_assembly.RAST.CDS.1853 and bin18_SPAdes_re-assembly_contigs.fa_assembly.RAST.CDS.33 and bin18_SPAdes_re-assembly_contigs.fa_assembly.RAST.CDS.1853_mRNA and bin18_SPAdes_re-assembly_contigs.fa_assembly.RAST.CDS.559

5. L-Cysteate:2-oxoglutarate aminotransferase, EC 2.6.1.1
   2-Oxoglutarate + L-Cysteate ⇌ L-Glutamate + 3-Sulfopyruvate  (cytosol)
   Genes: bin18_SPAdes_re-assembly_contigs.fa_assembly.RAST.CDS.1853 and bin18_SPAdes_re-assembly_contigs.fa_assembly.RAST.CDS.33 and bin18_SPAdes_re-assembly_contigs.fa_assembly.RAST.CDS.1853_mRNA and bin18_SPAdes_re-assembly_contigs.fa_assembly.RAST.CDS.559

6. (R)-2-hydroxyacid:NAD+ oxidoreductase, EC 1.1.1.337, 1.1.1.272
   NAD + (2R)-3-Sulfolactate ⇌ NADH + H+ + 3-Sulfopyruvate  (cytosol)
   Genes: bin18_SPAdes_re-assembly_contigs.fa_assembly.RAST.CDS.514 and bin18_SPAdes_re-assembly_contigs.fa_assembly.RAST.CDS.514_mRNA

7. O-Succinyl-L-homoserine succinate-lyase (adding cysteine), EC 4.2.99.9, 2.5.1.48
   L-Cysteine + O-Succinyl-L-homoserine → Succinate + H+ + (2R)-2-azaniumyl-4-{[(2R)-2-azaniumyl-2-carboxylatoethyl]sulfanyl}butanoate  (cytosol)
   Genes: (bin18_SPAdes_re-assembly_contigs.fa_assembly.RAST.CDS.755 and bin18_SPAdes_re-assembly_contigs.fa_assembly.RAST.CDS.639 and bin18_SPAdes_re-assembly_contigs.fa_assembly.RAST.CDS.639_mRNA and bin18_SPAdes_re-assembly_contigs.fa_assembly.RAST.CDS.755_mRNA) or (bin18_SPAdes_re-assembly_contigs.fa_assembly.RAST.CDS.1806 and bin18_SPAdes_re-assembly_contigs.fa_assembly.RAST.CDS.697 and bin18_SPAdes_re-assembly_contigs.fa_assembly.RAST.CDS.1882)

8. RXN-721
   L-Cysteine + O-Acetyl-L-homoserine → Acetate + H+ + (2R)-2-azaniumyl-4-{[(2R)-2-azaniumyl-2-carboxylatoethyl]sulfanyl}butanoate  (cytosol)
   Genes: bin18_SPAdes_re-assembly_contigs.fa_assembly.RAST.CDS.755 and bin18_SPAdes_re-assembly_contigs.fa_assembly.RAST.CDS.639 and bin18_SPAdes_re-assembly_contigs.fa_assembly.RAST.CDS.639_mRNA and bin18_SPAdes_re-assembly_contigs.fa_assembly.RAST.CDS.755_mRNA

9. O-acetyl-L-homoserine acetate-lyase (L-homocysteine forming)
   H2S2O3 + O-Acetyl-L-homoserine + trdrd → Acetate + H+ + Sulfite + Homocysteine + trdox  (cytosol)
   Genes: bin18_SPAdes_re-assembly_contigs.fa_assembly.RAST.CDS.1806 and bin18_SPAdes_re-assembly_contigs.fa_assembly.RAST.CDS.697 and bin18_SPAdes_re-assembly_contigs.fa_assembly.RAST.CDS.1882

10. 5-Methyltetrahydropteroyltri-L-glutamate:L-homocysteine S-methyltransferase, EC 2.1.1.14
   Homocysteine + 5-Methyltetrahydropteroyltri-L-glutamate ⇌ L-Methionine + Tetrahydropteroyltri-L-glutamate  (cytosol)
   Genes: bin18_SPAdes_re-assembly_contigs.fa_assembly.RAST.CDS.364_mRNA and bin18_SPAdes_re-assembly_contigs.fa_assembly.RAST.CDS.364

11. ATP:L-methionine S-adenosyltransferase, EC 2.5.1.6
   H2O + ATP + L-Methionine → Phosphate + PPi + S-Adenosyl-L-methionine + H+  (cytosol)
   Genes: bin18_SPAdes_re-assembly_contigs.fa_assembly.RAST.CDS.681_mRNA and bin18_SPAdes_re-assembly_contigs.fa_assembly.RAST.CDS.681

12. S-adenosyl-L-methionine carboxy-lyase [(5-deoxy-5-adenosyl)(3-aminopropyl)methylsulfonium-forming], EC 4.1.1.50
   S-Adenosyl-L-methionine + H+ → CO2 + S-Adenosylmethioninamine  (cytosol)
   Genes: bin18_SPAdes_re-assembly_contigs.fa_assembly.RAST.CDS.529

13. S-Adenosylmethioninamine:putrescine 3-aminopropyltransferase, EC 2.5.1.16
   Putrescine + S-Adenosylmethioninamine → H+ + 5-Methylthioadenosine + Spermidine  (cytosol)
   Genes: bin18_SPAdes_re-assembly_contigs.fa_assembly.RAST.CDS.527_mRNA and bin18_SPAdes_re-assembly_contigs.fa_assembly.RAST.CDS.527

14. Methylthioadenosine methylthioribohydrolase, EC 3.2.2.16, 3.2.2.9
   H2O + 5-Methylthioadenosine ⇌ Adenine + 5-Methylthio-D-ribose  (cytosol)
   Genes: bin18_SPAdes_re-assembly_contigs.fa_assembly.RAST.CDS.1269

15. S-Adenosyl-L-homocysteine homocysteinylribohydrolase, EC 3.2.2.9
   H2O + S-Adenosyl-homocysteine ⇌ Adenine + S-Ribosylhomocysteine  (cytosol)
   Genes: bin18_SPAdes_re-assembly_contigs.fa_assembly.RAST.CDS.1269

16. S-(5-deoxy-D-ribos-5-yl)-L-homocysteine homocysteine-lyase[(4S)-4,5-dihydroxypentan-2,3-dione-forming], EC 4.4.1.21
   S-Ribosylhomocysteine → Homocysteine + N-(3-Oxododecanoyl)homoserine lactone  (cytosol)
   Genes: bin18_SPAdes_re-assembly_contigs.fa_assembly.RAST.CDS.1986

17. 5-Methyltetrahydrofolate:L-homocysteine S-methyltransferase, EC 2.1.1.13
   Homocysteine + 5-Methyltetrahydrofolate ⇌ L-Methionine + Tetrahydrofolate  (cytosol)
   Genes: (bin18_SPAdes_re-assembly_contigs.fa_assembly.RAST.CDS.1596_mRNA and bin18_SPAdes_re-assembly_contigs.fa_assembly.RAST.CDS.1784_mRNA and bin18_SPAdes_re-assembly_contigs.fa_assembly.RAST.CDS.112_mRNA and bin18_SPAdes_re-assembly_contigs.fa_assembly.RAST.CDS.112 and bin18_SPAdes_re-assembly_contigs.fa_assembly.RAST.CDS.1784 and bin18_SPAdes_re-assembly_contigs.fa_assembly.RAST.CDS.1596) or (bin18_SPAdes_re-assembly_contigs.fa_assembly.RAST.CDS.1597_mRNA and bin18_SPAdes_re-assembly_contigs.fa_assembly.RAST.CDS.1597)

18. O-acetyl-L-homoserine:hydrogen sulfide S-(3-amino-3-carboxypropyl)transferase, EC 2.5.1.49, 4.2.99.10
   H2S + O-Acetyl-L-homoserine → Acetate + Homocysteine  (cytosol)
   Genes: bin18_SPAdes_re-assembly_contigs.fa_assembly.RAST.CDS.1806 and bin18_SPAdes_re-assembly_contigs.fa_assembly.RAST.CDS.697 and bin18_SPAdes_re-assembly_contigs.fa_assembly.RAST.CDS.1882

19. S-Adenosyl-L-homocysteine hydrolase, EC 3.3.1.1
   H2O + S-Adenosyl-homocysteine → Homocysteine + Adenosine  (cytosol)
   Genes: bin18_SPAdes_re-assembly_contigs.fa_assembly.RAST.CDS.735 and bin18_SPAdes_re-assembly_contigs.fa_assembly.RAST.CDS.735_mRNA

20. Succinyl-CoA:L-homoserine O-succinyltransferase, EC 2.3.1.46
   Succinyl-CoA + L-Homoserine → CoA + O-Succinyl-L-homoserine  (cytosol)
   Genes: bin18_SPAdes_re-assembly_contigs.fa_assembly.RAST.CDS.1034 and bin18_SPAdes_re-assembly_contigs.fa_assembly.RAST.CDS.1034_mRNA

21. O4-succinyl-L-homoserine:hydrogen sulfide S-(3-amino-3-carboxypropyl)transferase, EC 2.5.1.48, 2.5.1.-
   H2S + O-Succinyl-L-homoserine → Succinate + Homocysteine  (cytosol)
   Genes: (bin18_SPAdes_re-assembly_contigs.fa_assembly.RAST.CDS.755 and bin18_SPAdes_re-assembly_contigs.fa_assembly.RAST.CDS.639 and bin18_SPAdes_re-assembly_contigs.fa_assembly.RAST.CDS.639_mRNA and bin18_SPAdes_re-assembly_contigs.fa_assembly.RAST.CDS.755_mRNA) or (bin18_SPAdes_re-assembly_contigs.fa_assembly.RAST.CDS.1806 and bin18_SPAdes_re-assembly_contigs.fa_assembly.RAST.CDS.697 and bin18_SPAdes_re-assembly_contigs.fa_assembly.RAST.CDS.1882)

22. O-Succinyl-L-homoserine succinate-lyase (deaminating; 2-oxobutanoate-forming), EC 2.5.1.48, 4.3.1.-
   H2O + O-Succinyl-L-homoserine → NH3 + Succinate + H+ + 2-Oxobutyrate  (cytosol)
   Genes: bin18_SPAdes_re-assembly_contigs.fa_assembly.RAST.CDS.755 and bin18_SPAdes_re-assembly_contigs.fa_assembly.RAST.CDS.639 and bin18_SPAdes_re-assembly_contigs.fa_assembly.RAST.CDS.639_mRNA and bin18_SPAdes_re-assembly_contigs.fa_assembly.RAST.CDS.755_mRNA

Genes: bin18_SPAdes_re-assembly_contigs.fa_assembly.RAST.CDS.1022, bin18_SPAdes_re-assembly_contigs.fa_assembly.RAST.CDS.1022_mRNA, bin18_SPAdes_re-assembly_contigs.fa_assembly.RAST.CDS.1269, bin18_SPAdes_re-assembly_contigs.fa_assembly.RAST.CDS.185, bin18_SPAdes_re-assembly_contigs.fa_assembly.RAST.CDS.757, bin18_SPAdes_re-assembly_contigs.fa_assembly.RAST.CDS.757_mRNA, bin18_SPAdes_re-assembly_contigs.fa_assembly.RAST.CDS.185_mRNA, bin18_SPAdes_re-assembly_contigs.fa_assembly.RAST.CDS.755, bin18_SPAdes_re-assembly_contigs.fa_assembly.RAST.CDS.639, bin18_SPAdes_re-assembly_contigs.fa_assembly.RAST.CDS.639_mRNA, bin18_SPAdes_re-assembly_contigs.fa_assembly.RAST.CDS.755_mRNA, bin18_SPAdes_re-assembly_contigs.fa_assembly.RAST.CDS.1806, bin18_SPAdes_re-assembly_contigs.fa_assembly.RAST.CDS.697, bin18_SPAdes_re-assembly_contigs.fa_assembly.RAST.CDS.1882, bin18_SPAdes_re-assembly_contigs.fa_assembly.RAST.CDS.364_mRNA, bin18_SPAdes_re-assembly_contigs.fa_assembly.RAST.CDS.364, bin18_SPAdes_re-assembly_contigs.fa_assembly.RAST.CDS.681_mRNA, bin18_SPAdes_re-assembly_contigs.fa_assembly.RAST.CDS.681, bin18_SPAdes_re-assembly_contigs.fa_assembly.RAST.CDS.1853, bin18_SPAdes_re-assembly_contigs.fa_assembly.RAST.CDS.33, bin18_SPAdes_re-assembly_contigs.fa_assembly.RAST.CDS.1853_mRNA, bin18_SPAdes_re-assembly_contigs.fa_assembly.RAST.CDS.559, bin18_SPAdes_re-assembly_contigs.fa_assembly.RAST.CDS.1596_mRNA, bin18_SPAdes_re-assembly_contigs.fa_assembly.RAST.CDS.1784_mRNA, bin18_SPAdes_re-assembly_contigs.fa_assembly.RAST.CDS.112_mRNA, bin18_SPAdes_re-assembly_contigs.fa_assembly.RAST.CDS.112, bin18_SPAdes_re-assembly_contigs.fa_assembly.RAST.CDS.1784, bin18_SPAdes_re-assembly_contigs.fa_assembly.RAST.CDS.1596, bin18_SPAdes_re-assembly_contigs.fa_assembly.RAST.CDS.1597_mRNA, bin18_SPAdes_re-assembly_contigs.fa_assembly.RAST.CDS.1597, bin18_SPAdes_re-assembly_contigs.fa_assembly.RAST.CDS.527_mRNA, bin18_SPAdes_re-assembly_contigs.fa_assembly.RAST.CDS.527, bin18_SPAdes_re-assembly_contigs.fa_assembly.RAST.CDS.735, bin18_SPAdes_re-assembly_contigs.fa_assembly.RAST.CDS.735_mRNA, bin18_SPAdes_re-assembly_contigs.fa_assembly.RAST.CDS.514, bin18_SPAdes_re-assembly_contigs.fa_assembly.RAST.CDS.514_mRNA, bin18_SPAdes_re-assembly_contigs.fa_assembly.RAST.CDS.1034, bin18_SPAdes_re-assembly_contigs.fa_assembly.RAST.CDS.1034_mRNA, bin18_SPAdes_re-assembly_contigs.fa_assembly.RAST.CDS.529, bin18_SPAdes_re-assembly_contigs.fa_assembly.RAST.CDS.1986

Subsystem: Cysteine and methionine metabolism